Glycerophospholipid metabolism in Latilactobacillus sakei
Subsystem of Lactobacillus sakei strain RI-410 (Tjmoutinho/Lactobacillus), a genome-scale metabolic model of Latilactobacillus sakei. It holds 9 reactions and 11 genes.
The model file names no subsystems; reactions are grouped by the subsystem or pathway that their identifiers have in BiGG, VMH, KEGG or MetaCyc, so a group may be only a fragment of its pathway.

1. sn-Glycero-3-phosphocholine glycerophosphohydrolase, EC 3.1.4.2, 3.1.4.46
   H2O + Glycerophosphocholine → H+ + Glycerol-3-phosphate + Choline  (cytosol)
   Genes: 1599__SBML_DOT)SBML_DOT__peg_._1186 or 1599__SBML_DOT)SBML_DOT__peg_._1597 or 1599__SBML_DOT)SBML_DOT__peg_._463

2. sn-Glycerol-3-phosphate:NADP+ 2-oxidoreductase, EC 1.1.1.94
   NADP + Glycerol-3-phosphate ⇌ NADPH + H+ + Glycerone-phosphate  (cytosol)
   Genes: 1599__SBML_DOT)SBML_DOT__peg_._711 or 1599__SBML_DOT)SBML_DOT__peg_._711

3. sn-Glycerol-3-phosphate:NAD+ 2-oxidoreductase, EC 1.1.1.8, 1.1.1.94
   NAD + Glycerol-3-phosphate ⇌ NADH + H+ + Glycerone-phosphate  (cytosol)
   Genes: 1599__SBML_DOT)SBML_DOT__peg_._711 or 1599__SBML_DOT)SBML_DOT__peg_._711

4. sn-Glycerol-3-phosphate:(acceptor) 2-oxidoreductase, EC 1.1.5.3, 1.1.99.5
   FAD + H+ + Glycerol-3-phosphate ⇌ Glycerone-phosphate + FADH2  (cytosol)
   Genes: 1599__SBML_DOT)SBML_DOT__peg_._647

5. sn-Glycero-3-phosphoethanolamine glycerophosphohydrolase, EC 3.1.4.2, 3.1.4.46
   H2O + Glycerophosphoethanolamine ⇌ H+ + Glycerol-3-phosphate + Aminoethanol  (cytosol)
   Genes: 1599__SBML_DOT)SBML_DOT__peg_._1186 or 1599__SBML_DOT)SBML_DOT__peg_._1597 or 1599__SBML_DOT)SBML_DOT__peg_._463

6. CTP:sn-glycerol-3-phosphate cytidylyltransferase, EC 2.7.7.39
   CTP + Glycerol-3-phosphate ⇌ PPi + CDPglycerol  (cytosol)
   Genes: 1599__SBML_DOT)SBML_DOT__peg_._1004

7. ethanolamine ammonia-lyase (acetaldehyde-forming), EC 4.3.1.7
   Aminoethanol ⇌ NH3 + Acetaldehyde  (cytosol)
   Genes: 1599__SBML_DOT)SBML_DOT__peg_._643 or 1599__SBML_DOT)SBML_DOT__peg_._769

8. ATP:choline phosphotransferase, EC 2.7.1.32
   ATP + Choline ⇌ ADP + H+ + Phosphocholine  (cytosol)
   Genes: 1599__SBML_DOT)SBML_DOT__peg_._966

9. CTP:ethanolamine-phosphate cytidylyltransferase, EC 2.7.7.14
   CTP + Phosphoethanolamine ⇌ PPi + CDPethanolamine  (cytosol)
   Genes: 1599__SBML_DOT)SBML_DOT__peg_._426

Genes: 1599__SBML_DOT, SBML_DOT__peg_._643, SBML_DOT__peg_._769, SBML_DOT__peg_._711, SBML_DOT__peg_._1186, SBML_DOT__peg_._1597, SBML_DOT__peg_._463, SBML_DOT__peg_._426, SBML_DOT__peg_._966, SBML_DOT__peg_._647, SBML_DOT__peg_._1004